MegaModel for ASV00175 from 6 GCFs (ModelSEED/ProjectNotebooks): Methionine and cysteine metabolism
Organism: an organism or community that the file does not name
7 reactions and 6 genes.
The model file names no subsystems; reactions are grouped by the subsystem or pathway that their identifiers have in BiGG, VMH, KEGG or MetaCyc, so a group may be only a fragment of its pathway.

1. Methyltransferase, EC 2.1.1.-
   5 Methyltetrahydropteroyltri L glutamate + S-Adenosyl-L-homocysteine + proton <-> S-Adenosyl-L-methionine + Tetrahydropteroyltri L glutamate  (cytosol)
   Genes: Kytococcus_sedentarius_262_KSED__.RAST.CDS.410
   MetaNetX MNXR29256

2. S-adenosylhomocysteine nucleosidase reversible, EC 3.2.2.9
   S-Adenosyl-L-homocysteine + Water <-> S-Ribosyl-L-homocysteine + Adenine  (cytosol)
   Genes: Kytococcus_sedentarius_262_KSED__.RAST.CDS.2048 and Kytococcus_sedentarius_262_KSED__.RAST.CDS.2048
   MetaNetX MNXR579

3. L-methionine-S-oxide reductase, reversible, EC 1.8.4.13, 1.8.4.14
   L-Methionine Sulfoxide + Reduced thioredoxin <-> Water + L-methionine + Oxidized thioredoxin  (cytosol)
   Genes: Kytococcus_sedentarius_262_KSED__.RAST.CDS.1388
   MetaNetX MNXR83306

4. cysteine synthase (Thiosulfate), EC 2.5.1.47
   O-Acetyl-L-serine + Reduced thioredoxin + thiosulfate(2-) <-> Acetate + L-cysteine + proton + Sulfite + Oxidized thioredoxin  (cytosol)
   Genes: Kytococcus_sedentarius_262_KSED__.RAST.CDS.405
   MetaNetX MNXR82091

5. 5 methyltetrahydropteroyltriglutamate homocysteine S methyltransferase, EC 2.1.1.14
   5 Methyltetrahydropteroyltri L glutamate + L-homocysteine -> L-methionine + Tetrahydropteroyltri L glutamate  (cytosol)
   Genes: Kytococcus_sedentarius_262_KSED__.RAST.CDS.410
   MetaNetX MNXR7613

6. Serine acetyltransferase (EC 2.3.1.30)
   Acetyl-CoA + L-serine -> O-Acetyl-L-serine + Coenzyme A  (cytosol)
   Genes: Kytococcus_sedentarius_262_KSED__.RAST.CDS.404
   MetaNetX MNXR4808

7. L-Serine Ammonia-Lyase Ec:4.3.1.17
   L-serine -> Ammonium + Pyruvate  (cytosol)
   Genes: Kytococcus_sedentarius_262_KSED__.RAST.CDS.2044 and Kytococcus_sedentarius_262_KSED__.RAST.CDS.2044
   MetaNetX MNXR84190